Path2Models BMID000000141386: Isoquinoline alkaloid biosynthesis
Organism: Sulfolobus tokodaii (strain DSM 16993 / JCM 10545 / NBRC 100140 / 7)
2 reactions and 3 genes.
The model assigns no subsystems; reactions are grouped by the KEGG pathway of their KEGG reaction, so a group may be only a fragment of its pathway. Arrows are two-way because the pipeline did not curate directions.

1. L-tyrosine:2-oxoglutarate aminotransferase, EC 2.6.1.1, 2.6.1.5, 2.6.1.57, 2.6.1.9
   2-oxoglutarate + L-tyrosine zwitterion <=> 3-(4-hydroxyphenyl)pyruvate + L-glutamate  (intracellular)
   Genes: STK_RS06780 [ST1225] or STK_RS00900 [ST0165] or hisC [ST1458]

2. L-Tyrosine:oxygen oxidoreductase (deaminating), EC 1.4.3.2
   H(+) + H2O + dioxygen + L-tyrosine zwitterion <=> H(+) + NH4(+) + 3-(4-hydroxyphenyl)pyruvate + hydrogen peroxide  (intracellular)
   Genes: STK_RS00900 [ST0165] or STK_RS06780 [ST1225] or hisC [ST1458]